Ubiquinone and other terpenoid-quinone biosynthesis in Rubrobacter xylanophilus
Subsystem of 49319.0 (lanl/friendlyNets), a genome-scale metabolic model of Rubrobacter xylanophilus. It holds 12 reactions and 9 genes.
The model file names no subsystems; reactions are grouped by the subsystem or pathway that their identifiers have in BiGG, VMH, KEGG or MetaCyc, so a group may be only a fragment of its pathway.

1. L-Tyrosine:2-oxoglutarate aminotransferase (rxn00527_c0), EC 2.6.1.1, 2.6.1.5, 2.6.1.57
   2-Oxoglutarate + L-Tyrosine <-> L-Glutamate + p-hydroxyphenylpyruvate  (cytosol)
   Genes: (WP_172620907.1 and WP_172620907.1) or WP_143527627.1

2. Chorismate hydroxymutase (rxn01258_c0), EC 5.4.4.2, 5.4.99.6
   Chorismate <-> Isochorismate  (cytosol)
   Genes: WP_143528224.1 or WP_143528224.1

3. 2-succinyl-5-enolpyruvyl-6-hydroxy-3-cyclohexene-1-carboxylate synthase (rxn11702_c0), EC 2.2.1.9
   Isochorismate + 2-Oxoglutarate + H+ -> CO2 + 2-Succinyl-5-enolpyruvyl-6-hydroxy-3-cyclohexene-1-carboxylate  (cytosol)
   Genes: WP_143528223.1

4. 2-succinyl-6-hydroxy-2,4-cyclohexadiene-1-carboxylate synthase (rxn11703_c0), EC 4.2.99.20
   2-Succinyl-5-enolpyruvyl-6-hydroxy-3-cyclohexene-1-carboxylate -> SHCHC + Pyruvate  (cytosol)
   Genes: WP_172620791.1

5. (1R,6R)-6-hydroxy-2-succinylcyclohexa-2,4-diene-1-carboxylate hydrolyase (2-succinylbenzoate-forming) (rxn02832_c0), EC 4.2.1.113
   SHCHC -> H2O + Succinylbenzoate  (cytosol)
   Genes: WP_274596106.1

6. O-Succinylbenzoate:CoA ligase (AMP-forming) (rxn02831_c0), EC 6.2.1.26
   Succinylbenzoate + ATP + CoA -> PPi + AMP + H+ + Succinylbenzoyl-CoA  (cytosol)
   Genes: WP_143528218.1

7. 4-(2-carboxyphenyl)-4-oxobutanoyl-CoA dehydratase (cyclizing) (rxn05024_c0), EC 4.1.3.36
   H+ + Succinylbenzoyl-CoA -> 1,4-Dihydroxy-2-naphthoyl-CoA + H2O  (cytosol)
   Genes: WP_143528220.1

8. chorismate pyruvate-lyase (4-hydroxybenzoate-forming) (rxn00966_c0), EC 4.1.3.40
   Chorismate -> Pyruvate + 4-Hydroxybenzoate  (cytosol)

9. all-trans-octaprenyl-diphosphate:4-hydroxybenzoate 3-octaprenyltransferase (rxn03893_c0), EC 2.5.1.-, 2.5.1.39
   4-Hydroxybenzoate + Farnesylfarnesylgeraniol -> 3-Octaprenyl-4-hydroxybenzoate + PPi + H+  (cytosol)

10. rxn03396 (rxn03396_c0), EC 1.14.13.-
   2-Octaprenyl-6-methoxyphenol + NADPH + O2 -> H2O + NADP + H+ + 2-Octaprenyl-6-methoxy-1,4-benzoquinone  (cytosol)

11. rxn03397_c0, EC 2.1.1.201
   2-Octaprenyl-6-methoxy-1,4-benzoquinone + S-Adenosyl-L-methionine -> 2-Octaprenyl-3-methyl-6-methoxy-1,4-benzoquinone + S-Adenosyl-homocysteine + H+  (cytosol)
   Genes: WP_143527385.1

12. 2-Octaprenyl-3-methyl-6-methoxy-1,4-benzoquinone ,NADPH2:oxygen oxidoreductase (rxn04139_c0), EC 1.14.13.-
   NADPH + O2 + H+ + 2-Octaprenyl-3-methyl-6-methoxy-1,4-benzoquinone -> 2-Octaprenyl-3-methyl-5-hydroxy-6-methoxy-1,4-benzoquinone + H2O + NADP  (cytosol)